Pyrimidine metabolism in an organism or community that the file does not name
Subsystem of TBepi2754_SEED_model (joshamilton/Hamilton_acI_2017), a genome-scale metabolic model of an organism or community that the file does not name. It holds 23 reactions and 21 genes.
The model file names no subsystems; reactions are grouped by the subsystem or pathway that their identifiers have in BiGG, VMH, KEGG or MetaCyc, so a group may be only a fragment of its pathway.

1. ATP:nucleoside-diphosphate phosphatransferase, EC 2.7.4.6
   ATP + dUDP ⇌ dUTP + ADP  (cytosol_0)
   Genes: TBepi2754_CDS_2315

2. dUTP nucleotidohydrolase, EC 3.6.1.23
   dUTP + H2O → PPi + dUMP  (cytosol_0)
   Genes: TBepi2754_CDS_2570

3. Cytosine aminohydrolase, EC 3.5.4.1
   Cytosine + H+ + H2O → Uracil + NH3  (cytosol_0)
   Genes: TBepi2754_CDS_2519

4. UMP:pyrophosphate phosphoribosyltransferase, EC 2.4.2.9
   Uracil + PRPP → UMP + PPi  (cytosol_0)
   Genes: (TBepi2754_CDS_2190 or TBepi2754_CDS_1509) and TBepi2754_CDS_1509

5. Uracil hydro-lyase (adding D-ribose 5-phosphate), EC 4.2.1.70
   Uracil + ribose-5-phosphate → H2O + Pseudouridine 5'-phosphate  (cytosol_0)
   Genes: (unknown gene and TBepi2754_CDS_1387) or unknown genes and TBepi2754_CDS_1997 and unknown gene and TBepi2754_CDS_1456)

6. deoxyuridine:orthophosphate 2-deoxy-D-ribosyltransferase, EC 2.4.2.4
   Deoxyuridine + H+ + Phosphate ⇌ Uracil + deoxyribose-1-phosphate  (cytosol_0)
   Genes: TBepi2754_CDS_1955

7. ATP:nucleoside-diphosphate phosphatransferase, EC 2.7.4.6
   ATP + UDP ⇌ UTP + ADP  (cytosol_0)
   Genes: TBepi2754_CDS_2315

8. UTP:ammonia ligase(ADP-forming), EC 6.3.4.2
   ATP + NH3 + UTP ⇌ 2 H+ + Phosphate + ADP + CTP  (cytosol_0)
   Genes: TBepi2754_CDS_1450

9. ATP:nucleoside-diphosphate phosphatransferase, EC 2.7.4.6
   ATP + CDP ⇌ ADP + CTP  (cytosol_0)
   Genes: TBepi2754_CDS_2315

10. CTP aminohydrolase, EC 3.5.4.13
   H+ + H2O + CTP → NH3 + UTP  (cytosol_0)
   Genes: TBepi2754_CDS_2163

11. UTP:ammonia ligase(ADP-forming), EC 6.3.4.2
   ATP + H2O + UTP + L-Glutamine → 2 H+ + Phosphate + L-Glutamate + ADP + CTP  (cytosol_0)
   Genes: TBepi2754_CDS_1450

12. ATP:nucleoside-diphosphate phosphatransferase, EC 2.7.4.6
   ATP + dCDP ⇌ dCTP + ADP  (cytosol_0)
   Genes: TBepi2754_CDS_2315

13. dCTP aminohydrolase, EC 3.5.4.13
   H+ + H2O + dCTP → dUTP + NH3  (cytosol_0)
   Genes: TBepi2754_CDS_2163

14. (S)-Dihydroorotate:oxygen oxidoreductase, EC 1.3.99.11
   S-Dihydroorotate + O2 → Orotate + H2O2  (cytosol_0)
   Genes: TBepi2754_CDS_1504 and TBepi2754_CDS_1503

15. Orotidine-5'-phosphate:pyrophosphate phosphoribosyltransferase, EC 2.4.2.10
   Orotate + PRPP → PPi + Orotidylic acid  (cytosol_0)
   Genes: TBepi2754_CDS_1435

16. Orotidine-5'-phosphate carboxy-lyase, EC 4.1.1.23
   H+ + Orotidylic acid → UMP + CO2  (cytosol_0)
   Genes: TBepi2754_CDS_1502

17. ATP:dTMP phosphotransferase, EC 2.7.4.9
   ATP + dTMP ⇌ dTDP + ADP  (cytosol_0)
   Genes: TBepi2754_CDS_1431

18. ATP:nucleoside-diphosphate phosphatransferase, EC 2.7.4.6
   ATP + dTDP ⇌ TTP + ADP  (cytosol_0)
   Genes: TBepi2754_CDS_2315

19. 5-Methylcytosine aminohydrolase, EC 3.5.4.1
   H+ + 5-Methylcytosine + H2O → Thymine + NH3  (cytosol_0)
   Genes: TBepi2754_CDS_2519

20. (S)-Dihydroorotate amidohydrolase, EC 3.5.2.3
   H2O + S-Dihydroorotate ⇌ H+ + N-Carbamoyl-L-aspartate  (cytosol_0)
   Genes: TBepi2754_CDS_1507

21. Carbon-dioxide:L-glutamine amido-ligase (ADP-forming,, EC 6.3.5.5
   2 ATP + H2O + L-Glutamine + H2CO3 → H+ + Phosphate + Carbamoylphosphate + L-Glutamate + 2 ADP  (cytosol_0)
   Genes: TBepi2754_CDS_1506 and TBepi2754_CDS_1505

22. Carbamoyl-phosphate:L-aspartate carbamoyltransferase, EC 2.1.3.2
   L-Aspartate + Carbamoylphosphate → 2 H+ + Phosphate + N-Carbamoyl-L-aspartate  (cytosol_0)
   Genes: TBepi2754_CDS_1508

23. TRDR, EC 1.8.1.9
   trdox + H+ + NADPH ⇌ NADP + trdrd  (cytosol_0)
   Genes: TBepi2754_CDS_2777

Genes: TBepi2754_CDS_2315, TBepi2754_CDS_1508, TBepi2754_CDS_1502, TBepi2754_CDS_2519, TBepi2754_CDS_2570, TBepi2754_CDS_1450, TBepi2754_CDS_2190, TBepi2754_CDS_1509, TBepi2754_CDS_1387, TBepi2754_CDS_1997, TBepi2754_CDS_1456, TBepi2754_CDS_1504, TBepi2754_CDS_1503, TBepi2754_CDS_1431, TBepi2754_CDS_1507, TBepi2754_CDS_2163, TBepi2754_CDS_1506, TBepi2754_CDS_1505, TBepi2754_CDS_2777, TBepi2754_CDS_1435, TBepi2754_CDS_1955